One subsystem of 31800 (SBRG/Pseudomonas_putida_GEMs), a genome-scale metabolic model of an organism or community that the file does not name: 14 reactions and 3 genes.
The model file names no subsystems; reactions are grouped by the subsystem or pathway that their identifiers have in BiGG, VMH, KEGG or MetaCyc, so a group may be only a fragment of its pathway.

1. 1 Pyrroline 2 carboxylate cyclation
   5-Amino-2-oxopentanoate <=> 1-Pyrroline-2-carboxylate + H2O + H+  (cytosol)
   Genes: PP_s0001

2. aminopeptidase Ala His, EC 3.4.11.2
   L alaninylhistidine + H2O => L-Alanine + L-Histidine  (cytosol)
   Genes: PP_0980 or PP_2017

3. aminopeptidase Ala Leu, EC 3.4.11.2
   L alaninylleucine + H2O => L-Alanine + L-Leucine  (cytosol)
   Genes: PP_0980 or PP_2017

4. aminopeptidase Ala Thr, EC 3.4.11.2
   L alaninylthreonine + H2O => L-Alanine + L-Threonine  (cytosol)
   Genes: PP_0980 or PP_2017

5. aminopeptidase Ala Trp, EC 3.4.11.2
   L alaninyltryptophan + H2O => L-Alanine + L-Tryptophan  (cytosol)
   Genes: PP_0980 or PP_2017

6. aminopeptidase Gly Gly, EC 3.4.11.2
   Glycylglycine + H2O => 2 Glycine  (cytosol)
   Genes: PP_0980 or PP_2017

7. aminopeptidase Gly Gln, EC 3.4.11.2
   L glycinylglutamine + H2O => L-Glutamine + Glycine  (cytosol)
   Genes: PP_0980 or PP_2017

8. aminopeptidase Gly Glu, EC 3.4.11.2
   L glycinylglutamate + H2O => L-Glutamate + Glycine  (cytosol)
   Genes: PP_0980 or PP_2017

9. aminopeptidase Gly Met, EC 3.4.11.2
   L Glycinylmethionine + H2O => Glycine + L-Methionine  (cytosol)
   Genes: PP_0980 or PP_2017

10. aminopeptidase Gly Phe, EC 3.4.11.2
   Glycylphenylalanine + H2O => Glycine + L-Phenylalanine  (cytosol)
   Genes: PP_2017 or PP_0980

11. aminopeptidase Gly Ser, EC 3.4.11.2
   L glycinylserine + H2O => Glycine + L-Serine  (cytosol)
   Genes: PP_0980 or PP_2017

12. aminopeptidase His Gly, EC 3.4.11.2
   H2O + L histidinylglycine => Glycine + L-Histidine  (cytosol)
   Genes: PP_0980 or PP_2017

13. aminopeptidase His His, EC 3.4.11.2
   H2O + L histidinylhistidine => 2 L-Histidine  (cytosol)
   Genes: PP_0980 or PP_2017

14. aminopeptidase LeuLeu, EC 3.4.11.2
   H2O + Leucylleucine => 2 L-Leucine  (cytosol)
   Genes: PP_0980 or PP_2017

Subsystem: Alternate Carbon and Nitrogen source, Dipeptide Metabolism